One subsystem of Agrobacterium_tumefaciens_str._C58_SEED_model (yw595/SEED), a genome-scale metabolic model of Agrobacterium fabrum str. C58: 3 reactions and 4 genes.

1. glycine:lipoylprotein oxidoreductase (decarboxylating and, EC 1.4.4.2
   Glycine + H+ + Lipoylprotein -> CO2 + S-Aminomethyldihydrolipoylprotein  (cytosol)
   Genes: peg.1869

2. S-aminomethyldihydrolipoylprotein:(6S)-tetrahydrofolate, EC 2.1.2.10
   Tetrahydrofolate + S-Aminomethyldihydrolipoylprotein -> NH3 + 5-10-Methylenetetrahydrofolate + Dihydrolipolprotein  (cytosol)
   Genes: peg.1870 and peg.1871

3. dihydrolipoylprotein:NAD+ oxidoreductase, EC 1.8.1.4
   NAD + Dihydrolipolprotein <-> NADH + H+ + Lipoylprotein  (cytosol)
   Genes: (peg.1841) or (peg.1869 and peg.1870) or (peg.1870)

Genes: peg.1869, peg.1870, peg.1871, peg.1841

Subsystem: Glycine cleavage system